One subsystem of iCN718 strain model 405416.6, a genome-scale metabolic model of Acinetobacter baumannii strain 405416.6: 41 reactions and 27 genes.

1. 5'-nucleotidase (AMP), EC 3.1.3.5
   AMP C10H12N5O7P + H2O → Adenosine + Phosphate  (cytosol)
   Genes: ABAYE1047 or ABAYE1886

2. Adenosine deaminase, EC 3.5.4.4
   Adenosine + H2O + H+ → Inosine + Ammonium  (cytosol)
   Genes: ABAYE2601 or ABAYE3101

3. 5'-nucleotidase (dAMP), EC 3.1.3.5, 3.1.3.89
   DAMP C10H12N5O6P + H2O ⇌ Deoxyadenosine + Phosphate  (cytosol)
   Genes: ABAYE1047 or ABAYE1886

4. Deoxyadenosine deaminase, EC 3.5.4.4
   Deoxyadenosine + H2O + H+ ⇌ Deoxyinosine + Ammonium  (cytosol)
   Genes: ABAYE2601 or ABAYE3101

5. Nucleoside diphosphate kinase  ATPIDP, EC 2.7.4.6
   ATP C10H12N5O13P3 + IDP C10H11N4O11P2 ⇌ ADP C10H12N5O10P2 + ITP C10H11N4O14P3  (cytosol)
   Genes: ABAYE3267

6. Nucleoside triphosphate pyrophosphorylase (itp), EC 3.6.1.-, 3.6.1.8, 3.6.1.9
   H2O + ITP C10H11N4O14P3 → H+ + IMP + Diphosphate  (cytosol)
   Genes: ABAYE3179

7. 5'-nucleotidase (IMP), EC 3.1.3.5, 3.1.3.99
   H2O + IMP → Inosine + Phosphate  (cytosol)
   Genes: ABAYE1047 or ABAYE1886

8. Nucleoside-diphosphate kinase (ATP dIDP), EC 2.7.4.6
   ATP C10H12N5O13P3 + DIDP; 2'-deoxyinosine-5'-diphosphate(3-) ⇌ ADP C10H12N5O10P2 + DITP(4-)  (cytosol)
   Genes: ABAYE3267

9. Nucleoside triphosphate pyrophosphorylase (ditp), EC 3.6.1.-, 3.6.1.66
   DITP(4-) + H2O → DIMP C10H12N4O7P + H+ + Diphosphate  (cytosol)
   Genes: ABAYE3179

10. GTP diphosphokinase, EC 2.7.6.5
   ATP C10H12N5O13P3 + GTP C10H12N5O14P3 → AMP C10H12N5O7P + Guanosine 3'-diphosphate 5'-triphosphate + H+  (cytosol)
   Genes: ABAYE3181

11. Guanosine-3',5'-bis(diphosphate) 3'-diphosphatase, EC 3.1.7.2
   H2O + Guanosine 3',5'-bis(diphosphate) ⇌ GDP C10H12N5O11P2 + Diphosphate  (cytosol)
   Genes: ABAYE0310

12. Adenylate kinase, EC 2.7.4.3
   AMP C10H12N5O7P + ATP C10H12N5O13P3 ⇌ 2 ADP C10H12N5O10P2  (cytosol)
   Genes: ABAYE2767

13. Ribonucleoside-diphosphate reductase (ADP), EC 1.17.4.1
   ADP C10H12N5O10P2 + Reduced thioredoxin → DADP C10H12N5O9P2 + H2O + Oxidized thioredoxin  (cytosol)
   Genes: ABAYE3065 and ABAYE3067

14. Nucleoside-diphosphate kinase (ATP:dADP), EC 2.7.4.6
   ATP C10H12N5O13P3 + DADP C10H12N5O9P2 ⇌ ADP C10H12N5O10P2 + DATP C10H12N5O12P3  (cytosol)
   Genes: ABAYE3267

15. Guanylate kinase  GMPdATP, EC 2.7.4.8
   DATP C10H12N5O12P3 + GMP C10H12N5O8P ⇌ DADP C10H12N5O9P2 + GDP C10H12N5O11P2  (cytosol)
   Genes: ABAYE0312

16. Deoxyadenylate kinase, EC 2.7.4.11, 2.7.4.13, 2.7.4.3
   ATP C10H12N5O13P3 + DAMP C10H12N5O6P ⇌ ADP C10H12N5O10P2 + DADP C10H12N5O9P2  (cytosol)
   Genes: ABAYE2767

17. Nucleoside-diphosphate kinase (ATP:GDP), EC 2.7.4.6
   ATP C10H12N5O13P3 + GDP C10H12N5O11P2 ⇌ ADP C10H12N5O10P2 + GTP C10H12N5O14P3  (cytosol)
   Genes: ABAYE3267

18. Ribonucleoside-diphosphate reductase (GDP), EC 1.17.4.1
   GDP C10H12N5O11P2 + Reduced thioredoxin → DGDP C10H12N5O10P2 + H2O + Oxidized thioredoxin  (cytosol)
   Genes: ABAYE3065 and ABAYE3067

19. Deoxyguanylate kinase (dGMP:ATP), EC 2.7.4.12, 2.7.4.13, 2.7.4.8
   ATP C10H12N5O13P3 + DGMP C10H12N5O7P ⇌ ADP C10H12N5O10P2 + DGDP C10H12N5O10P2  (cytosol)
   Genes: ABAYE0312

20. Nucleoside-diphosphate kinase (ATP:dGDP), EC 2.7.4.6
   ATP C10H12N5O13P3 + DGDP C10H12N5O10P2 ⇌ ADP C10H12N5O10P2 + DGTP C10H12N5O13P3  (cytosol)
   Genes: ABAYE3267

21. Nucleoside triphosphate tripolyhydrolase, EC 3.1.5.1
   DGTP C10H12N5O13P3 + H2O → Deoxyguanosine + Inorganic triphosphate  (cytosol)
   Genes: ABAYE0911

22. 5'-nucleotidase (dGMP), EC 3.1.3.5, 3.1.3.89
   DGMP C10H12N5O7P + H2O ⇌ Deoxyguanosine + Phosphate  (cytosol)
   Genes: ABAYE1047 or ABAYE1886

23. Nucleoside triphosphate pyrophosphorylase (dgtp), EC 3.6.1.-, 3.6.1.19, 3.6.1.9
   DGTP C10H12N5O13P3 + H2O → DGMP C10H12N5O7P + H+ + Diphosphate  (cytosol)
   Genes: ABAYE3179

24. ADPribose diphosphatase, EC 3.6.1.13
   ADPribose C15H21N5O14P2 + H2O → AMP C10H12N5O7P + 2 H+ + Alpha-D-Ribose 5-phosphate  (cytosol)
   Genes: ABAYE3519

25. Phosphoribosylpyrophosphate synthetase, EC 2.7.6.1
   ATP C10H12N5O13P3 + Alpha-D-Ribose 5-phosphate ⇌ AMP C10H12N5O7P + H+ + 5-Phospho-alpha-D-ribose 1-diphosphate  (cytosol)
   Genes: ABAYE1789 or ABAYE2981

26. Hypoxanthine phosphoribosyltransferase (Hypoxanthine), EC 2.4.2.8
   Hypoxanthine + 5-Phospho-alpha-D-ribose 1-diphosphate → IMP + Diphosphate  (cytosol)
   Genes: ABAYE3887

27. Xanthine phosphoribosyltransferase, EC 2.4.2.22, 2.4.2.8
   5-Phospho-alpha-D-ribose 1-diphosphate + Xanthine → Diphosphate + Xanthosine 5'-phosphate  (cytosol)
   Genes: ABAYE3887

28. 5'-nucleotidase (XMP), EC 3.1.3.5
   H2O + Xanthosine 5'-phosphate → Phosphate + Xanthosine  (cytosol)
   Genes: ABAYE1047 or ABAYE1886

29. Adenine phosphoribosyltransferase, EC 2.4.2.7, 2.4.2.8
   Adenine + 5-Phospho-alpha-D-ribose 1-diphosphate ⇌ AMP C10H12N5O7P + Diphosphate  (cytosol)
   Genes: ABAYE3887

30. Ap4A hydrolase, EC 3.6.1.41
   P1,P4-Bis(5'-adenosyl) tetraphosphate + H2O → 2 ADP C10H12N5O10P2 + 2 H+  (cytosol)
   Genes: ABAYE0491

31. Hypoxanthine dehydrogenase, EC 1.17.1.4
   H2O + Hypoxanthine + NAD+ ⇌ H+ + NADH + Xanthine  (cytosol)
   Genes: ABAYE1114 and ABAYE1115

32. Xanthine dehydrogenase, EC 1.17.1.4
   H2O + NAD+ + Xanthine ⇌ H+ + NADH + Urate C5H4N4O3  (cytosol)
   Genes: ABAYE1114 and ABAYE1115

33. Guanine deaminase, EC 3.5.4.3
   Guanine + H2O + H+ ⇌ Ammonium + Xanthine  (cytosol)
   Genes: ABAYE2396 or ABAYE3885

34. Polyphosphate phosphohydrolase
   Guanosine 3,5-bis(diphosphate) + H+ + Phosphate → Guanosine 3'-diphosphate 5'-triphosphate + H2O  (cytosol)
   Genes: ABAYE3154

35. Nucleoside triphosphate pyrophosphorylase (gtp), EC 3.6.1.-, 3.6.1.8, 3.6.1.9
   GTP C10H12N5O14P3 + H2O → GMP C10H12N5O8P + H+ + Diphosphate  (cytosol)
   Genes: ABAYE3179

36. 5'-nucleotidase (GMP), EC 3.1.3.5
   GMP C10H12N5O8P + H2O → Guanosine + Phosphate  (cytosol)
   Genes: ABAYE1047 or ABAYE1886

37. Nucleoside triphosphate pyrophosphorylase (xtp), EC 3.6.1.-, 3.6.1.66
   H2O + XTP → H+ + Diphosphate + Xanthosine 5'-phosphate  (cytosol)
   Genes: ABAYE3179

38. Phosphoribosylaminoimidazole carboxylase, EC 4.1.1.21
   5-amino-1-(5-phospho-D-ribosyl)imidazole + CO2 ⇌ 5-amino-1-(5-phospho-D-ribosyl)imidazole-4-carboxylate + H+  (cytosol)
   Genes: ABAYE1027

39. ATPB
   ATP C10H12N5O13P3 → ADP C10H12N5O10P2 + Phosphate  (cytosol)
   Genes: ABAYE3296

40. ATAH_1
   Allantoate + H2O + H+ ⇌ (-)-Ureidoglycolate + Urea CH4N2O  (cytosol)
   Genes: ABAYE2292

41. Ureidoglycolate hydrolase, EC 3.5.1.116, 3.5.3.19
   H2O + 2 H+ + (-)-Ureidoglycolate → CO2 + Glyoxylate + 2 Ammonium  (cytosol)
   Genes: ABAYE0127

Genes: ABAYE1789, ABAYE2981, ABAYE2601, ABAYE3101, ABAYE1047, ABAYE1886, ABAYE0312, ABAYE3267, ABAYE3887, ABAYE0911, ABAYE3181, ABAYE0310, ABAYE2767, ABAYE3065, ABAYE3067, ABAYE3519, ABAYE0491, ABAYE1114, ABAYE1115, ABAYE0127, ABAYE2396, ABAYE3885, ABAYE3154, ABAYE3179, ABAYE1027, ABAYE3296, ABAYE2292

Subsystem: Purine metabolism